Transport, Inner Membrane in an organism or community that the file does not name (part 2 of 2)
Subsystem of ST32111_grampos_2022gapclosed (jeremymchacon/comets_protocols), a genome-scale metabolic model of an organism or community that the file does not name. It holds 208 reactions and 186 genes.
The model file names no subsystems; reactions are grouped by the subsystem or pathway that their identifiers have in BiGG, VMH, KEGG or MetaCyc, so a group may be only a fragment of its pathway.

110. L-cysteate transport via ABC system (periplasm) (LCYSTabcpp)
   ATP [cytosol] + H2O [cytosol] + L-Cysteate [periplasm] -> ADP [cytosol] + H+ [cytosol] + Phosphate [cytosol] + L-Cysteate [cytosol]
   Genes: (G_ST2785554547 and ST2785555740) or (G_ST2785554385 and ST2785559500 and ST2785559501)

111. L-leucine transport via ABC system (periplasm) (LEUabcpp)
   ATP [cytosol] + H2O [cytosol] + L-Leucine [periplasm] -> ADP [cytosol] + H+ [cytosol] + L-Leucine [cytosol] + Phosphate [cytosol]
   Genes: (G_ST2785552738 and ST2785552740 and ST2785554163) or (G_ST2785554658 and ST2785554661 and ST2785560495) or (G_ST2785552737 and ST2785558063 and ST2785558065 and ST2785559626) or (G_ST2785552737 and ST2785558063 and ST2785558066 and ST2785559626) or (G_ST2785552739 and ST2785553136 and ST2785558062 and ST2785558063) or (G_ST2785552737 and ST2785558063 and ST2785558065 and ST2785558066 and ST2785559626) or (G_ST2785553132 and ST2785558063 and ST2785558065 and ST2785558066 and ST2785559626) or (G_ST2785558062 and ST2785558064 and ST2785558065 and ST2785558066 and ST2785559627) or (G_ST2785558064 and ST2785558065 and ST2785558066 and ST2785559627 and ST2785559628)

112. Maltose transport via ABC system (periplasm) (MALTabcpp), EC 3.6.3.19
   ATP [cytosol] + H2O [cytosol] + Maltose [periplasm] -> ADP [cytosol] + H+ [cytosol] + Maltose [cytosol] + Phosphate [cytosol]
   Genes: (G_ST2785554768 and ST2785557804) or (G_ST2785554768 and ST2785559092) or (G_ST2785554768 and ST2785557804 and ST2785559092)

113. Maltohexaose transport via ABC system (periplasm) (MALTHXabcpp)
   ATP [cytosol] + H2O [cytosol] + Maltohexaose [periplasm] -> ADP [cytosol] + H+ [cytosol] + Maltohexaose [cytosol] + Phosphate [cytosol]
   Genes: (G_ST2785554768 and ST2785557804) or (G_ST2785554768 and ST2785559092) or (G_ST2785554768 and ST2785557804 and ST2785559092)

114. Maltose transport via PEP:Pyr PTS (periplasm) (MALTptspp)
   Phosphoenolpyruvate [cytosol] + Maltose [periplasm] -> Maltose 6'-phosphate [cytosol] + Pyruvate [cytosol]
   Genes: ST2785558681

115. Melibiose transport in via antiport (periplasm) (MELIBt3ipp)
   Melibiose [cytosol] + H+ [periplasm] -> H+ [cytosol] + Melibiose [periplasm]
   Genes: ST2785555051

116. Methanol reversible transport via diffusion (periplasm) (MEOHtrpp)
   Methanol [periplasm] <-> Methanol [cytosol]
   Genes: none (spontaneous)

117. Manganese (Mn+2) transport in via proton symport (periplasm) (MNt2pp)
   H+ [periplasm] + Mn2+ [periplasm] -> H+ [cytosol] + Mn2+ [cytosol]
   Genes: ST2785553181

118. Methanesulfonate transport via ABC system (periplasm) (MSO3abcpp)
   ATP [cytosol] + H2O [cytosol] + Methanesulfonate [periplasm] -> ADP [cytosol] + H+ [cytosol] + Methanesulfonate [cytosol] + Phosphate [cytosol]
   Genes: G_ST2785555739 or ST2785555741 or ST2785559203 or (G_ST2785554546 and ST2785554547) or (G_ST2785554546 and ST2785557396) or (G_ST2785554547 and ST2785555740) or (G_ST2785555739 and ST2785559203) or (G_ST2785553690 and ST2785554546 and ST2785555739) or (G_ST2785554385 and ST2785559500 and ST2785559501) or (G_ST2785554546 and ST2785555739 and ST2785559203)

119. Nickel transport out via antiport (periplasm) (NI2t4pp)
   Nickel [cytosol] + H+ [periplasm] + Potassium [periplasm] -> H+ [cytosol] + Potassium [cytosol] + Nickel [periplasm]
   Genes: G_ST2785553286 or ST2785557868 or (G_ST2785553286 and ST2785557868)

120. NMN permease (periplasm) (NMNPtpp)
   NMN [periplasm] -> NMN [cytosol]
   Genes: ST2785558268

121. Nitrate transport via ABC system (periplasm) (NO3abcpp), EC 3.6.3.26
   ATP [cytosol] + H2O [cytosol] + Nitrate [periplasm] -> ADP [cytosol] + H+ [cytosol] + Nitrate [cytosol] + Phosphate [cytosol]
   Genes: G_ST2785555741 and ST2785559500

122. Ornithine transport via ABC system (periplasm) (ORNabcpp), EC 3.6.3.21
   ATP [cytosol] + H2O [cytosol] + Ornithine [periplasm] -> ADP [cytosol] + H+ [cytosol] + Ornithine [cytosol] + Phosphate [cytosol]
   Genes: ST2785555140

123. Oxalate:Formate antiporter (periplasm) (OXFOt4pp)
   Formate [cytosol] + Oxalate [periplasm] <-> Oxalate [cytosol] + Formate [periplasm]

124. Phosphatidate transport via ABC system (n-C12:0, periplasm) (PA120abcpp)
   ATP [cytosol] + H2O [cytosol] + 1,2-didodecanoyl-sn-glycerol 3-phosphate [cytosol] -> ADP [cytosol] + H+ [cytosol] + Phosphate [cytosol] + 1,2-didodecanoyl-sn-glycerol 3-phosphate [periplasm]
   Genes: ST2785559242

125. Phosphatidate transport via ABC system (n-C14:0, periplasm) (PA140abcpp)
   ATP [cytosol] + H2O [cytosol] + 1,2-ditetradecanoyl-sn-glycerol 3-phosphate [cytosol] -> ADP [cytosol] + H+ [cytosol] + Phosphate [cytosol] + 1,2-ditetradecanoyl-sn-glycerol 3-phosphate [periplasm]
   Genes: ST2785559242

126. Phosphatidate transport via ABC system (n-C14:1, periplasm) (PA141abcpp)
   ATP [cytosol] + H2O [cytosol] + 1,2-ditetradec-7-enoyl-sn-glycerol 3-phosphate [cytosol] -> ADP [cytosol] + H+ [cytosol] + Phosphate [cytosol] + 1,2-ditetradec-7-enoyl-sn-glycerol 3-phosphate [periplasm]
   Genes: ST2785559242

127. Phosphatidate transport via ABC system (n-C16:0, periplasm) (PA160abcpp)
   ATP [cytosol] + H2O [cytosol] + 1,2-dihexadecanoyl-sn-glycerol 3-phosphate [cytosol] -> ADP [cytosol] + H+ [cytosol] + Phosphate [cytosol] + 1,2-dihexadecanoyl-sn-glycerol 3-phosphate [periplasm]
   Genes: ST2785559242

128. Phosphatidate transport via ABC system (n-C16:1, periplasm) (PA161abcpp)
   ATP [cytosol] + H2O [cytosol] + 1,2-dihexadec-9-enoyl-sn-glycerol 3-phosphate [cytosol] -> ADP [cytosol] + H+ [cytosol] + Phosphate [cytosol] + 1,2-dihexadec-9-enoyl-sn-glycerol 3-phosphate [periplasm]
   Genes: ST2785559242

129. Phosphatidate transport via ABC system (n-C18:0, periplasm) (PA180abcpp)
   ATP [cytosol] + H2O [cytosol] + 1,2-dioctadecanoyl-sn-glycerol 3-phosphate [cytosol] -> ADP [cytosol] + H+ [cytosol] + Phosphate [cytosol] + 1,2-dioctadecanoyl-sn-glycerol 3-phosphate [periplasm]
   Genes: ST2785559242

130. Phosphatidate transport via ABC system (n-C18:1, periplasm) (PA181abcpp)
   ATP [cytosol] + H2O [cytosol] + 1,2-dioctadec-11-enoyl-sn-glycerol 3-phosphate [cytosol] -> ADP [cytosol] + H+ [cytosol] + Phosphate [cytosol] + 1,2-dioctadec-11-enoyl-sn-glycerol 3-phosphate [periplasm]
   Genes: ST2785559242

131. Phenylacetic acid transport via sodium symport MSF (PACt3)
   Sodium [periplasm] + Phenylacetic acid [periplasm] <-> Sodium [cytosol] + Phenylacetic acid [cytosol]

132. Phosphatidylethanolamine transport via ABC system (n-C12:0, periplasm) (PE120abcpp)
   ATP [cytosol] + H2O [cytosol] + Phosphatidylethanolamine (didodecanoyl, n-C12:0) [cytosol] -> ADP [cytosol] + H+ [cytosol] + Phosphate [cytosol] + Phosphatidylethanolamine (didodecanoyl, n-C12:0) [periplasm]
   Genes: G_ST2785559242 or ST2785560548

133. Phosphatidylethanolamine transport via ABC system (n-C14:0, periplasm) (PE140abcpp)
   ATP [cytosol] + H2O [cytosol] + Phosphatidylethanolamine (ditetradecanoyl, n-C14:0) [cytosol] -> ADP [cytosol] + H+ [cytosol] + Phosphate [cytosol] + Phosphatidylethanolamine (ditetradecanoyl, n-C14:0) [periplasm]
   Genes: ST2785559242

134. Phosphatidylethanolamine transport via ABC system (n-C14:1, periplasm) (PE141abcpp)
   ATP [cytosol] + H2O [cytosol] + Phosphatidylethanolamine (ditetradec-7-enoyl, n-C14:1) [cytosol] -> ADP [cytosol] + H+ [cytosol] + Phosphate [cytosol] + Phosphatidylethanolamine (ditetradec-7-enoyl, n-C14:1) [periplasm]
   Genes: ST2785559242

135. Phosphatidylethanolamine transport via ABC system (n-C16:0, periplasm) (PE160abcpp)
   ATP [cytosol] + H2O [cytosol] + Phosphatidylethanolamine (dihexadecanoyl, n-C16:0) [cytosol] -> ADP [cytosol] + H+ [cytosol] + Phosphate [cytosol] + Phosphatidylethanolamine (dihexadecanoyl, n-C16:0) [periplasm]
   Genes: G_ST2785559242 or ST2785560548

136. Phosphatidylethanolamine transport via ABC system (n-C16:1, periplasm) (PE161abcpp)
   ATP [cytosol] + H2O [cytosol] + Phosphatidylethanolamine (dihexadec-9enoyl, n-C16:1) [cytosol] -> ADP [cytosol] + H+ [cytosol] + Phosphate [cytosol] + Phosphatidylethanolamine (dihexadec-9enoyl, n-C16:1) [periplasm]
   Genes: G_ST2785559242 or ST2785560548

137. Phosphatidylethanolamine transport via ABC system (n-C18:0, periplasm) (PE180abcpp)
   ATP [cytosol] + H2O [cytosol] + Phosphatidylethanolamine (dioctadecanoyl, n-C18:0) [cytosol] -> ADP [cytosol] + H+ [cytosol] + Phosphate [cytosol] + Phosphatidylethanolamine (dioctadecanoyl, n-C18:0) [periplasm]
   Genes: G_ST2785559242 or ST2785560548

138. Phosphatidylethanolamine transport via ABC system (n-C18:1, periplasm) (PE181abcpp)
   ATP [cytosol] + H2O [cytosol] + Phosphatidylethanolamine (dioctadec-11-enoyl, n-C18:1) [cytosol] -> ADP [cytosol] + H+ [cytosol] + Phosphate [cytosol] + Phosphatidylethanolamine (dioctadec-11-enoyl, n-C18:1) [periplasm]
   Genes: G_ST2785559242 or ST2785560548

139. Phosphatidylglycerol transport via ABC system (n-C12:0, periplasm) (PG120abcpp)
   ATP [cytosol] + H2O [cytosol] + Phosphatidylglycerol (didodecanoyl, n-C12:0) [cytosol] -> ADP [cytosol] + H+ [cytosol] + Phosphate [cytosol] + Phosphatidylglycerol (didodecanoyl, n-C12:0) [periplasm]
   Genes: ST2785559242

140. Phosphatidylglycerol transport via ABC system (n-C14:0, periplasm) (PG140abcpp)
   ATP [cytosol] + H2O [cytosol] + Phosphatidylglycerol (ditetradecanoyl, n-C14:0) [cytosol] -> ADP [cytosol] + H+ [cytosol] + Phosphate [cytosol] + Phosphatidylglycerol (ditetradecanoyl, n-C14:0) [periplasm]
   Genes: ST2785559242

141. Phosphatidylglycerol transport via ABC system (n-C14:1, periplasm) (PG141abcpp)
   ATP [cytosol] + H2O [cytosol] + Phosphatidylglycerol (ditetradec-7-enoyl, n-C14:1) [cytosol] -> ADP [cytosol] + H+ [cytosol] + Phosphate [cytosol] + Phosphatidylglycerol (ditetradec-7-enoyl, n-C14:1) [periplasm]
   Genes: ST2785559242

142. Phosphatidylglycerol transport via ABC system (n-C16:0, periplasm) (PG160abcpp)
   ATP [cytosol] + H2O [cytosol] + Phosphatidylglycerol (dihexadecanoyl, n-C16:0) [cytosol] -> ADP [cytosol] + H+ [cytosol] + Phosphate [cytosol] + Phosphatidylglycerol (dihexadecanoyl, n-C16:0) [periplasm]
   Genes: ST2785559242

143. Phosphatidylglycerol transport via ABC system (n-C16:1, periplasm) (PG161abcpp)
   ATP [cytosol] + H2O [cytosol] + Phosphatidylglycerol (dihexadec-9-enoyl, n-C16:1) [cytosol] -> ADP [cytosol] + H+ [cytosol] + Phosphate [cytosol] + Phosphatidylglycerol (dihexadec-9-enoyl, n-C16:1) [periplasm]
   Genes: ST2785559242

144. Phosphatidylglycerol transport via ABC system (n-C18:0, periplasm) (PG180abcpp)
   ATP [cytosol] + H2O [cytosol] + Phosphatidylglycerol (dioctadecanoyl, n-C18:0) [cytosol] -> ADP [cytosol] + H+ [cytosol] + Phosphate [cytosol] + Phosphatidylglycerol (dioctadecanoyl, n-C18:0) [periplasm]
   Genes: ST2785559242

145. Phosphatidylglycerol transport via ABC system (n-C18:1, periplasm) (PG181abcpp)
   ATP [cytosol] + H2O [cytosol] + Phosphatidylglycerol (dioctadec-11-enoyl, n-C18:1) [cytosol] -> ADP [cytosol] + H+ [cytosol] + Phosphate [cytosol] + Phosphatidylglycerol (dioctadec-11-enoyl, n-C18:1) [periplasm]
   Genes: ST2785559242

146. Phosphatidylglycerophosphate transport via ABC system (n-C12:0, periplasm) (PGP120abcpp)
   ATP [cytosol] + H2O [cytosol] + Phosphatidylglycerophosphate (didodecanoyl, n-C12:0) [cytosol] -> ADP [cytosol] + H+ [cytosol] + Phosphate [cytosol] + Phosphatidylglycerophosphate (didodecanoyl, n-C12:0) [periplasm]
   Genes: G_ST2785559242 or ST2785560548

147. Phosphatidylglycerophosphate transport via ABC system (n-C14:0, periplasm) (PGP140abcpp)
   ATP [cytosol] + H2O [cytosol] + Phosphatidylglycerophosphate (ditetradecanoyl, n-C14:0) [cytosol] -> ADP [cytosol] + H+ [cytosol] + Phosphate [cytosol] + Phosphatidylglycerophosphate (ditetradecanoyl, n-C14:0) [periplasm]
   Genes: ST2785559242

148. Phosphatidylglycerophosphate transport via ABC system (n-C14:1, periplasm) (PGP141abcpp)
   ATP [cytosol] + H2O [cytosol] + Phosphatidylglycerophosphate (ditetradec-7-enoyl, n-C14:1) [cytosol] -> ADP [cytosol] + H+ [cytosol] + Phosphate [cytosol] + Phosphatidylglycerophosphate (ditetradec-7-enoyl, n-C14:1) [periplasm]
   Genes: ST2785559242

149. Phosphatidylglycerophosphate transport via ABC system (n-C16:0, periplasm) (PGP160abcpp)
   ATP [cytosol] + H2O [cytosol] + Phosphatidylglycerophosphate (dihexadecanoyl, n-C16:0) [cytosol] -> ADP [cytosol] + H+ [cytosol] + Phosphate [cytosol] + Phosphatidylglycerophosphate (dihexadecanoyl, n-C16:0) [periplasm]
   Genes: G_ST2785559242 or ST2785560548

150. Phosphatidylglycerophosphate transport via ABC system (n-C16:1, periplasm) (PGP161abcpp)
   ATP [cytosol] + H2O [cytosol] + Phosphatidylglycerophosphate (dihexadec-9-enoyl, n-C16:1) [cytosol] -> ADP [cytosol] + H+ [cytosol] + Phosphate [cytosol] + Phosphatidylglycerophosphate (dihexadec-9-enoyl, n-C16:1) [periplasm]
   Genes: G_ST2785559242 or ST2785560548

151. Phosphatidylglycerophosphate transport via ABC system (n-C18:0, periplasm) (PGP180abcpp)
   ATP [cytosol] + H2O [cytosol] + Phosphatidylglycerophosphate (dioctadecanoyl, n-C18:0) [cytosol] -> ADP [cytosol] + H+ [cytosol] + Phosphate [cytosol] + Phosphatidylglycerophosphate (dioctadecanoyl, n-C18:0) [periplasm]
   Genes: G_ST2785559242 or ST2785560548

152. Phosphatidylglycerophosphate transport via ABC system (n-C18:1, periplasm) (PGP181abcpp)
   ATP [cytosol] + H2O [cytosol] + Phosphatidylglycerophosphate (dioctadec-11-enoyl, n-C18:1) [cytosol] -> ADP [cytosol] + H+ [cytosol] + Phosphate [cytosol] + Phosphatidylglycerophosphate (dioctadec-11-enoyl, n-C18:1) [periplasm]
   Genes: G_ST2785559242 or ST2785560548

153. Protoheme transport via ABC system (periplasm) (PHEMEabcpp), EC 3.6.3.41
   ATP [cytosol] + H2O [cytosol] + Protoheme [cytosol] -> ADP [cytosol] + H+ [cytosol] + Phosphate [cytosol] + Protoheme [periplasm]
   Genes: G_ST2785554091 or ST2785558510

154. Inorganic diphosphatase (one proton translocation) (periplasm) (PPA_1pp), EC 3.6.1.1
   H2O [cytosol] + Diphosphate [cytosol] -> 2 Phosphate [cytosol] + H+ [periplasm]
   Genes: ST2785556041

155. H+/Propionate symporter (periplasm) (PPAt2pp)
   H+ [periplasm] + Propionate (n-C3:0) [periplasm] -> H+ [cytosol] + Propionate (n-C3:0) [cytosol]
   Genes: ST2785558605

156. Na+/Propionate symporter (periplasm) (PPAt4pp)
   Sodium [periplasm] + Propionate (n-C3:0) [periplasm] -> Sodium [cytosol] + Propionate (n-C3:0) [cytosol]
   Genes: ST2785558605

157. L-proline transport via ABC system (periplasm) (PROabcpp)
   ATP [cytosol] + H2O [cytosol] + L-Proline [periplasm] -> ADP [cytosol] + H+ [cytosol] + Phosphate [cytosol] + L-Proline [cytosol]
   Genes: G_ST2785553575 or ST2785555975 or ST2785558837 or (G_ST2785553575 and ST2785553576) or (G_ST2785553575 and ST2785558836) or (G_ST2785555974 and ST2785555975) or (G_ST2785552738 and ST2785552740 and ST2785554163) or (G_ST2785554658 and ST2785554661 and ST2785560495)

158. L-proline reversible transport via proton symport (periplasm) (PROt2rpp)
   H+ [periplasm] + L-Proline [periplasm] <-> H+ [cytosol] + L-Proline [cytosol]
   Genes: ST2785553259

159. L-Prolinylglycine (Pro-Gly) transport via ABC system (periplasm) (PROGLYabcpp)
   ATP [cytosol] + H2O [cytosol] + L-Prolinylglycine [periplasm] -> ADP [cytosol] + H+ [cytosol] + Phosphate [cytosol] + L-Prolinylglycine [cytosol]
   Genes: (G_ST2785554503 and ST2785554506 and ST2785555234 and ST2785555289) or (G_ST2785555287 and ST2785555289 and ST2785555290 and ST2785559512) or (G_ST2785554919 and ST2785554921 and ST2785555289 and ST2785555290 and ST2785558373) or (G_ST2785554919 and ST2785554921 and ST2785555289 and ST2785555290 and ST2785559512) or (G_ST2785554921 and ST2785555287 and ST2785555289 and ST2785555290 and ST2785559018) or (G_ST2785554921 and ST2785555287 and ST2785555289 and ST2785555290 and ST2785559512)

160. Putrescine transport via ABC system (periplasm) (PTRCabcpp), EC 3.6.3.31
   ATP [cytosol] + H2O [cytosol] + Putrescine [periplasm] -> ADP [cytosol] + H+ [cytosol] + Phosphate [cytosol] + Putrescine [cytosol]
   Genes: G_ST2785552940 or ST2785554748 or ST2785557277 or (G_ST2785552940 and ST2785552942) or (G_ST2785554748 and ST2785557279) or (G_ST2785552940 and ST2785552941 and ST2785552942) or (G_ST2785552940 and ST2785552942 and ST2785554763) or (G_ST2785552942 and ST2785552943 and ST2785554746 and ST2785554748)

161. Putrescine transport in via proton symport (PTRCt2pp)
   H+ [periplasm] + Putrescine [periplasm] -> H+ [cytosol] + Putrescine [cytosol]
   Genes: ST2785555331

162. P XYLtpp (P_XYLtpp)
   P-methyltoluene [periplasm] <-> P-methyltoluene [cytosol]

163. Pyruvate transport via sodium symport (PYRt4pp)
   Sodium [periplasm] + Pyruvate [periplasm] -> Sodium [cytosol] + Pyruvate [cytosol]
   Genes: ST2785558605

164. D-ribose transport via ABC system (periplasm) (RIBabcpp), EC 3.6.3.17
   ATP [cytosol] + H2O [cytosol] + D-Ribose [periplasm] -> ADP [cytosol] + H+ [cytosol] + Phosphate [cytosol] + D-Ribose [cytosol]
   Genes: G_ST2785553387 or ST2785553507 or ST2785553632 or ST2785555491 or ST2785555492 or (G_ST2785553387 and ST2785555491) or (G_ST2785553471 and ST2785555492) or (G_ST2785553632 and ST2785555491) or (G_ST2785554486 and ST2785555491) or (G_ST2785553471 and ST2785555492 and ST2785560008) or (G_ST2785557801 and ST2785560007 and ST2785560008)

165. Salmochelin S4 transport via ABC system periplasm (SALCHS4abcpp)
   ATP [cytosol] + H2O [cytosol] + Salmochelin-S4 [cytosol] -> ADP [cytosol] + H+ [cytosol] + Phosphate [cytosol] + Salmochelin-S4 [periplasm]
   Genes: ST2785557355

166. Salicin transport via PEPPyr  periplasm (SALCptspp)
   Phosphoenolpyruvate [cytosol] + Salicin [periplasm] -> Pyruvate [cytosol] + Salicin 6-phosphate [cytosol]
   Genes: ST2785559780

167. L-serine reversible transport via proton symport (periplasm) (SERt2rpp)
   H+ [periplasm] + L-Serine [periplasm] <-> H+ [cytosol] + L-Serine [cytosol]

168. Shikimate transport in via proton symport (periplasm) (SKMt2pp)
   H+ [periplasm] + Shikimate [periplasm] -> H+ [cytosol] + Shikimate [cytosol]
   Genes: ST2785553484

169. Sulfite transport via ABC system (periplasm) (SO3abcpp)
   ATP [cytosol] + H2O [cytosol] + Sulfite [periplasm] -> ADP [cytosol] + H+ [cytosol] + Phosphate [cytosol] + Sulfite [cytosol]
   Genes: ST2785559133

170. Sulfoacetate transport via ABC system (periplasm) (SULFACabcpp)
   ATP [cytosol] + H2O [cytosol] + Sulfoacetate [periplasm] -> ADP [cytosol] + H+ [cytosol] + Phosphate [cytosol] + Sulfoacetate [cytosol]
   Genes: G_ST2785555739 or ST2785555741 or ST2785559203 or (G_ST2785554546 and ST2785557396) or (G_ST2785554547 and ST2785555740) or (G_ST2785555739 and ST2785559203) or (G_ST2785554385 and ST2785559500 and ST2785559501) or (G_ST2785554546 and ST2785555739 and ST2785559203)

171. D Tartrate facilitated transport periplasm (TARTRDtpp)
   D-tartrate [periplasm] <-> D-tartrate [cytosol]

172. Taurine transport via ABC system (periplasm) (TAURabcpp), EC 3.6.3.36
   ATP [cytosol] + H2O [cytosol] + Taurine [periplasm] -> ADP [cytosol] + H+ [cytosol] + Phosphate [cytosol] + Taurine [cytosol]
   Genes: G_ST2785554546 or ST2785555740 or ST2785555741 or ST2785559500 or (G_ST2785554384 and ST2785554546) or (G_ST2785554384 and ST2785555740) or (G_ST2785554546 and ST2785554547) or (G_ST2785554546 and ST2785555741) or (G_ST2785554546 and ST2785559500) or (G_ST2785554547 and ST2785555740) or (G_ST2785553690 and ST2785554546 and ST2785555739) or (G_ST2785554385 and ST2785559500 and ST2785559501)

173. Trehalose transport via PEP:Pyr PTS (periplasm) (TREptspp), EC 2.7.1.69
   Phosphoenolpyruvate [cytosol] + Trehalose [periplasm] -> Pyruvate [cytosol] + Alpha,alpha'-Trehalose 6-phosphate [cytosol]
   Genes: ST2785558681

174. UHBZ1t LPAREN pp RPAREN (UHBZ1t_pp)
   H+ [periplasm] + 4-Hydroxybenzoate [periplasm] <-> 4-Hydroxybenzoate [cytosol] + H+ [cytosol]
   Genes: ST2785559684

175. Uracil transport in via proton symport (periplasm) (URAt2pp)
   H+ [periplasm] + Uracil [periplasm] -> H+ [cytosol] + Uracil [cytosol]
   Genes: ST2785558617

176. Urea transport via facilitate diffusion (periplasm) (UREAtpp)
   Urea [periplasm] <-> Urea [cytosol]
   Genes: ST2785553446

177. Uridine transport in via proton symport (periplasm) (URIt2pp)
   H+ [periplasm] + Uridine [periplasm] <-> H+ [cytosol] + Uridine [cytosol]

178. L-valine transport via ABC system (periplasm) (VALabcpp)
   ATP [cytosol] + H2O [cytosol] + L-Valine [periplasm] -> ADP [cytosol] + H+ [cytosol] + Phosphate [cytosol] + L-Valine [cytosol]
   Genes: (G_ST2785554658 and ST2785554661 and ST2785560495) or (G_ST2785552737 and ST2785558063 and ST2785558065 and ST2785559626) or (G_ST2785552737 and ST2785558063 and ST2785558066 and ST2785559626) or (G_ST2785552739 and ST2785553136 and ST2785558062 and ST2785558063) or (G_ST2785552737 and ST2785558063 and ST2785558065 and ST2785558066 and ST2785559626) or (G_ST2785553132 and ST2785558063 and ST2785558065 and ST2785558066 and ST2785559626) or (G_ST2785558062 and ST2785558064 and ST2785558065 and ST2785558066 and ST2785559627) or (G_ST2785558064 and ST2785558065 and ST2785558066 and ST2785559627 and ST2785559628)

179. L-valine reversible transport via proton symport (periplasm) (VALt2rpp)
   H+ [periplasm] + L-Valine [periplasm] <-> H+ [cytosol] + L-Valine [cytosol]
   Genes: ST2785556621

180. Vanillateproton symport transport (VANKpp)
   H+ [periplasm] + Vanillate [periplasm] <-> H+ [cytosol] + Vanillate [cytosol]
   Genes: ST2785560604

181. Vanillinproton symport transport (VNLNpp)
   H+ [periplasm] + Vanillin [periplasm] <-> H+ [cytosol] + Vanillin [cytosol]
   Genes: ST2785560604

182. Xanthosine transport via proton symport (periplasm) (XTSNt2rpp)
   H+ [periplasm] + Xanthosine [periplasm] <-> H+ [cytosol] + Xanthosine [cytosol]

183. D-xylose transport via ABC system (periplasm) (XYLabcpp)
   ATP [cytosol] + H2O [cytosol] + D-Xylose [periplasm] -> ADP [cytosol] + H+ [cytosol] + Phosphate [cytosol] + D-Xylose [cytosol]
   Genes: (G_ST2785554485 and ST2785554486) or (G_ST2785554485 and ST2785554487) or (G_ST2785553387 and ST2785554485 and ST2785554487) or (G_ST2785554485 and ST2785554486 and ST2785554487) or (G_ST2785554485 and ST2785554487 and ST2785555492)

184. Zinc transport out via antiport (periplasm) (ZN2t4pp)
   Zinc [cytosol] + H+ [periplasm] + Potassium [periplasm] -> H+ [cytosol] + Potassium [cytosol] + Zinc [periplasm]
   Genes: G_ST2785553286 or ST2785557868 or (G_ST2785553286 and ST2785557868)

185. L-arabinose transport via ABC system (periplasm) (ARBabcpp), EC 3.6.3.17
   ATP [cytosol] + H2O [cytosol] + L-Arabinose [periplasm] -> ADP [cytosol] + L-Arabinose [cytosol] + H+ [cytosol] + Phosphate [cytosol]
   Genes: G_ST2785553387 or ST2785560006 or (G_ST2785553387 and ST2785560006) or (G_ST2785560006 and ST2785560007)

186. L-arabinose transport via proton symport (periplasm) (ARBt2rpp)
   L-Arabinose [periplasm] + H+ [periplasm] <-> L-Arabinose [cytosol] + H+ [cytosol]
   Genes: ST2785554879

187. L-arabinose transport via proton antiport (periplasm) (ARBt3ipp)
   L-Arabinose [cytosol] + H+ [periplasm] -> H+ [cytosol] + L-Arabinose [periplasm]
   Genes: ST2785555051

188. L-arginine transport via ABC system (periplasm) (ARGabcpp), EC 3.6.3.21
   ATP [cytosol] + H2O [cytosol] + L-Arginine [periplasm] -> ADP [cytosol] + L-Arginine [cytosol] + H+ [cytosol] + Phosphate [cytosol]
   Genes: G_ST2785555140 or ST2785556559 or (G_ST2785555140 and ST2785555141) or (G_ST2785554658 and ST2785554661 and ST2785560495)

189. Arginine/agmatine antiport (periplasm) (ARGAGMt7pp)
   Agmatine [cytosol] + L-Arginine [periplasm] <-> L-Arginine [cytosol] + Agmatine [periplasm]
   Genes: ST2785554180

190. L-arginine transport out via proton antiport (cytoplasm to periplasm) (ARGt3pp)
   L-Arginine [cytosol] + H+ [periplasm] -> H+ [cytosol] + L-Arginine [periplasm]
   Genes: ST2785554004

191. Citrate transport out via proton antiport (periplasm) (CITt3pp)
   Citrate [cytosol] + H+ [periplasm] -> H+ [cytosol] + Citrate [periplasm]

192. CITt kt (CITt_kt)
   Citrate [periplasm] + H+ [periplasm] -> Citrate [cytosol] + H+ [cytosol]
   Genes: G_ST2785553259 or ST2785558322

193. L-cysteine export via ABC system (cytoplasm to periplasm) (CYSabc2pp), EC 3.6.3.21
   ATP [cytosol] + L-Cysteine [cytosol] + H2O [cytosol] -> ADP [cytosol] + H+ [cytosol] + Phosphate [cytosol] + L-Cysteine [periplasm]
   Genes: ST2785553062

194. L-cysteine uptake via ABC system (periplasm) (CYSabcpp), EC 3.6.3.21
   ATP [cytosol] + H2O [cytosol] + L-Cysteine [periplasm] -> ADP [cytosol] + L-Cysteine [cytosol] + H+ [cytosol] + Phosphate [cytosol]
   Genes: G_ST2785555140 and ST2785555141

195. L-cysteine export via facilitated transport (CYStpp)
   L-Cysteine [cytosol] -> L-Cysteine [periplasm]
   Genes: ST2785557360

196. D-arabinose transport via ABC system (periplasm) (DARBabcpp)
   ATP [cytosol] + H2O [cytosol] + D Arabinose [periplasm] -> ADP [cytosol] + H+ [cytosol] + Phosphate [cytosol] + D Arabinose [cytosol]
   Genes: G_ST2785553387 or ST2785560006 or (G_ST2785553387 and ST2785560006)

197. D-arabinose transport via proton antiport (periplasm) (DARBt3ipp)
   H+ [periplasm] + D Arabinose [cytosol] -> H+ [cytosol] + D Arabinose [periplasm]
   Genes: G_ST2785555051 or ST2785556683

198. D-arabinose transport via proton symport (periplasm) (DARBt2rpp)
   H+ [periplasm] + D Arabinose [periplasm] -> H+ [cytosol] + D Arabinose [cytosol]
   Genes: ST2785554879

199. Iron (II) transport via ABC system (GTP) (periplasm) (FE2Gabcpp)
   GTP [cytosol] + H2O [cytosol] + Fe2+ [periplasm] -> Fe2+ [cytosol] + GDP [cytosol] + H+ [cytosol] + Phosphate [cytosol]
   Genes: ST2785557492

200. Iron(II) transport out via antiport (periplasm) (FE2t4pp)
   Fe2+ [cytosol] + H+ [periplasm] + Potassium [periplasm] -> H+ [cytosol] + Potassium [cytosol] + Fe2+ [periplasm]
   Genes: G_ST2785553286 or ST2785557868 or (G_ST2785553286 and ST2785557868)

201. Glutathione export via ABC system (cytoplasm to periplasm) (GTHRDabc2pp)
   ATP [cytosol] + Reduced glutathione [cytosol] + H2O [cytosol] -> ADP [cytosol] + H+ [cytosol] + Phosphate [cytosol] + Reduced glutathione [periplasm]
   Genes: ST2785553062

202. Reduced glutathione via ABC system (periplasm) (GTHRDabcpp)
   ATP [cytosol] + H2O [cytosol] + Reduced glutathione [periplasm] -> ADP [cytosol] + Reduced glutathione [cytosol] + H+ [cytosol] + Phosphate [cytosol]
   Genes: (G_ST2785553475 and ST2785555233 and ST2785555292) or (G_ST2785555233 and ST2785555291 and ST2785555292) or (G_ST2785553475 and ST2785555233 and ST2785555291 and ST2785555292) or (G_ST2785555233 and ST2785555236 and ST2785555291 and ST2785555292)

203. L-lysine transport via ABC system (periplasm) (LYSabcpp), EC 3.6.3.21
   ATP [cytosol] + H2O [cytosol] + L-Lysine [periplasm] -> ADP [cytosol] + H+ [cytosol] + L-Lysine [cytosol] + Phosphate [cytosol]
   Genes: G_ST2785554658 or ST2785555140 or (G_ST2785554661 and ST2785555140) or (G_ST2785555140 and ST2785555141)

204. L-lysine transport out via proton antiport (cytoplasm to periplasm) (LYSt3pp)
   L-Lysine [cytosol] + H+ [periplasm] -> H+ [cytosol] + L-Lysine [periplasm]
   Genes: G_ST2785554004 or ST2785556192

205. Spermidine transport via ABC system (periplasm) (SPMDabcpp), EC 3.6.3.31
   ATP [cytosol] + H2O [cytosol] + Spermidine [periplasm] -> ADP [cytosol] + H+ [cytosol] + Phosphate [cytosol] + Spermidine [cytosol]
   Genes: G_ST2785552940 or ST2785554748 or (G_ST2785554748 and ST2785557279) or (G_ST2785552942 and ST2785552943 and ST2785554746 and ST2785554748)

206. Spermidine transport out via proton antiport (periplasm) (SPMDt3pp)
   Spermidine [cytosol] + H+ [periplasm] -> H+ [cytosol] + Spermidine [periplasm]
   Genes: ST2785555192

207. L-threonine transport via ABC system (periplasm) (THRabcpp)
   ATP [cytosol] + H2O [cytosol] + L-Threonine [periplasm] -> ADP [cytosol] + H+ [cytosol] + Phosphate [cytosol] + L-Threonine [cytosol]
   Genes: (G_ST2785552737 and ST2785558063 and ST2785558065 and ST2785559626) or (G_ST2785552737 and ST2785558063 and ST2785558066 and ST2785559626) or (G_ST2785552737 and ST2785558063 and ST2785558065 and ST2785558066 and ST2785559626) or (G_ST2785553132 and ST2785558063 and ST2785558065 and ST2785558066 and ST2785559626) or (G_ST2785558064 and ST2785558065 and ST2785558066 and ST2785559627 and ST2785559628)

208. L-threonine efflux transport via proton antiport (periplasm) (THRt2pp)
   L-Threonine [cytosol] + H+ [periplasm] -> H+ [cytosol] + L-Threonine [periplasm]
   Genes: G_ST2785556658 or ST2785556813